Metabolic pathways - Chryseobacterium taklimakanense (part 1 of 5)
KEGG pathway ctak01100
Organism: Chryseobacterium taklimakanense (Prokaryotes > Bacteria > Bacteroidota > Chryseobacterium)
Derived from the reference map by orthology, which does not show that the pathway is active here.
Class: Pathway map

## Fatty acid biosynthesis, elongation (module M00083, complete in this genome)
1. Acetyl-[acyl-carrier protein] + Malonyl-[acyl-carrier protein] <=> Acetoacetyl-[acp]. Acetyl-[acyl-carrier protein] + Malonyl-[acyl-carrier protein] <=> Acetoacetyl-[acp] + CO2 + Acyl-carrier protein (R04355, EC 2.3.1.179). Catalysed by 3-oxoacyl-[acyl-carrier-protein] synthase II: fabF (4412677_01250).
2. Acetoacetyl-[acp] <=> (3R)-3-Hydroxybutanoyl-[acyl-carrier protein]. (3R)-3-Hydroxybutanoyl-[acyl-carrier protein] + NADP+ <=> Acetoacetyl-[acp] + NADPH + H+ (R04533, EC 1.1.1.100). Catalysed by 3-oxoacyl-[acyl-carrier protein] reductase: fabG_1 (4412677_01636).
3. (3R)-3-Hydroxybutanoyl-[acyl-carrier protein] <=> But-2-enoyl-[acyl-carrier protein]. (3R)-3-Hydroxybutanoyl-[acyl-carrier protein] <=> But-2-enoyl-[acyl-carrier protein] + H2O (R04428, EC 4.2.1.59). Catalysed by UDP-3-O-[3-hydroxymyristoyl] N-acetylglucosamine deacetylase / 3-hydroxyacyl-[acyl-carrier-protein] dehydratase: lpxC (4412677_01060).
4. But-2-enoyl-[acyl-carrier protein] <=> Butyryl-[acp]. Butyryl-[acp] + NAD+ <=> But-2-enoyl-[acyl-carrier protein] + NADH + H+ (R04429, EC 1.3.1.9). Catalysed by enoyl-[acyl-carrier protein] reductase / trans-2-enoyl-CoA reductase (NAD+): 4412677_01117; enoyl-[acyl-carrier protein] reductase II: 4412677_02472.
5. Butyryl-[acp] + Malonyl-[acyl-carrier protein] <=> 3-Oxohexanoyl-[acp]. Butyryl-[acp] + Malonyl-[acyl-carrier protein] <=> 3-Oxohexanoyl-[acp] + CO2 + Acyl-carrier protein (R04952, EC 2.3.1.179). Catalysed by 3-oxoacyl-[acyl-carrier-protein] synthase II: fabF.
6. 3-Oxohexanoyl-[acp] <=> (3R)-3-Hydroxyhexanoyl-[acyl-carrier protein]. (3R)-3-Hydroxyhexanoyl-[acyl-carrier protein] + NADP+ <=> 3-Oxohexanoyl-[acp] + NADPH + H+ (R04953, EC 1.1.1.100). Catalysed by 3-oxoacyl-[acyl-carrier protein] reductase: fabG_1.
7. (3R)-3-Hydroxyhexanoyl-[acyl-carrier protein] <=> trans-Hex-2-enoyl-[acp]. (3R)-3-Hydroxyhexanoyl-[acyl-carrier protein] <=> trans-Hex-2-enoyl-[acp] + H2O (R04954, EC 4.2.1.59). Catalysed by UDP-3-O-[3-hydroxymyristoyl] N-acetylglucosamine deacetylase / 3-hydroxyacyl-[acyl-carrier-protein] dehydratase: lpxC.
8. trans-Hex-2-enoyl-[acp] <=> Hexanoyl-[acp]. Hexanoyl-[acp] + NAD+ <=> trans-Hex-2-enoyl-[acp] + NADH + H+ (R04955, EC 1.3.1.9). Catalysed by enoyl-[acyl-carrier protein] reductase / trans-2-enoyl-CoA reductase (NAD+): 4412677_01117; enoyl-[acyl-carrier protein] reductase II: 4412677_02472.
9. Hexanoyl-[acp] + Malonyl-[acyl-carrier protein] <=> 3-Oxooctanoyl-[acp]. Hexanoyl-[acp] + Malonyl-[acyl-carrier protein] <=> 3-Oxooctanoyl-[acp] + CO2 + Acyl-carrier protein (R04957, EC 2.3.1.179). Catalysed by 3-oxoacyl-[acyl-carrier-protein] synthase II: fabF.
10. 3-Oxooctanoyl-[acp] <=> (3R)-3-Hydroxyoctanoyl-[acyl-carrier protein]. (3R)-3-Hydroxyoctanoyl-[acyl-carrier protein] + NADP+ <=> 3-Oxooctanoyl-[acp] + NADPH + H+ (R04536, EC 1.1.1.100). Catalysed by 3-oxoacyl-[acyl-carrier protein] reductase: fabG_1.
11. (3R)-3-Hydroxyoctanoyl-[acyl-carrier protein] <=> trans-Oct-2-enoyl-[acp]. (3R)-3-Hydroxyoctanoyl-[acyl-carrier protein] <=> trans-Oct-2-enoyl-[acp] + H2O (R04537, EC 4.2.1.59). Catalysed by UDP-3-O-[3-hydroxymyristoyl] N-acetylglucosamine deacetylase / 3-hydroxyacyl-[acyl-carrier-protein] dehydratase: lpxC.
12. trans-Oct-2-enoyl-[acp] <=> Octanoyl-[acp]. Octanoyl-[acp] + NAD+ <=> trans-Oct-2-enoyl-[acp] + NADH + H+ (R04958, EC 1.3.1.9). Catalysed by enoyl-[acyl-carrier protein] reductase / trans-2-enoyl-CoA reductase (NAD+): 4412677_01117; enoyl-[acyl-carrier protein] reductase II: 4412677_02472.
13. Octanoyl-[acp] + Malonyl-[acyl-carrier protein] <=> 3-Oxodecanoyl-[acp]. Octanoyl-[acp] + Malonyl-[acyl-carrier protein] <=> 3-Oxodecanoyl-[acp] + CO2 + Acyl-carrier protein (R04960, EC 2.3.1.179). Catalysed by 3-oxoacyl-[acyl-carrier-protein] synthase II: fabF.
14. 3-Oxodecanoyl-[acp] <=> (3R)-3-Hydroxydecanoyl-[acyl-carrier protein]. (3R)-3-Hydroxydecanoyl-[acyl-carrier protein] + NADP+ <=> 3-Oxodecanoyl-[acp] + NADPH (R04534, EC 1.1.1.100). Catalysed by 3-oxoacyl-[acyl-carrier protein] reductase: fabG_1.
15. (3R)-3-Hydroxydecanoyl-[acyl-carrier protein] <=> trans-Dec-2-enoyl-[acp]. (3R)-3-Hydroxydecanoyl-[acyl-carrier protein] <=> trans-Dec-2-enoyl-[acp] + H2O (R04535, EC 4.2.1.59). Catalysed by UDP-3-O-[3-hydroxymyristoyl] N-acetylglucosamine deacetylase / 3-hydroxyacyl-[acyl-carrier-protein] dehydratase: lpxC.
16. trans-Dec-2-enoyl-[acp] <=> Decanoyl-[acp]. Decanoyl-[acp] + NAD+ <=> trans-Dec-2-enoyl-[acp] + NADH + H+ (R04961, EC 1.3.1.9). Catalysed by enoyl-[acyl-carrier protein] reductase / trans-2-enoyl-CoA reductase (NAD+): 4412677_01117; enoyl-[acyl-carrier protein] reductase II: 4412677_02472.
17. Decanoyl-[acp] + Malonyl-[acyl-carrier protein] <=> 3-Oxododecanoyl-[acp]. Decanoyl-[acp] + Malonyl-[acyl-carrier protein] <=> 3-Oxododecanoyl-[acp] + CO2 + Acyl-carrier protein (R04963, EC 2.3.1.179). Catalysed by 3-oxoacyl-[acyl-carrier-protein] synthase II: fabF.
18. 3-Oxododecanoyl-[acp] <=> (3R)-3-Hydroxydodecanoyl-[acyl-carrier protein]. (3R)-3-Hydroxydodecanoyl-[acyl-carrier protein] + NADP+ <=> 3-Oxododecanoyl-[acp] + NADPH + H+ (R04964, EC 1.1.1.100). Catalysed by 3-oxoacyl-[acyl-carrier protein] reductase: fabG_1.
19. (3R)-3-Hydroxydodecanoyl-[acyl-carrier protein] <=> trans-Dodec-2-enoyl-[acp]. (3R)-3-Hydroxydodecanoyl-[acyl-carrier protein] <=> trans-Dodec-2-enoyl-[acp] + H2O (R04965, EC 4.2.1.59). Catalysed by UDP-3-O-[3-hydroxymyristoyl] N-acetylglucosamine deacetylase / 3-hydroxyacyl-[acyl-carrier-protein] dehydratase: lpxC.
20. trans-Dodec-2-enoyl-[acp] <=> Dodecanoyl-[acyl-carrier protein]. Dodecanoyl-[acyl-carrier protein] + NAD+ <=> trans-Dodec-2-enoyl-[acp] + NADH + H+ (R04724, EC 1.3.1.9). Catalysed by enoyl-[acyl-carrier protein] reductase / trans-2-enoyl-CoA reductase (NAD+): 4412677_01117; enoyl-[acyl-carrier protein] reductase II: 4412677_02472.
21. Dodecanoyl-[acyl-carrier protein] + Malonyl-[acyl-carrier protein] <=> 3-Oxotetradecanoyl-[acp]. Dodecanoyl-[acyl-carrier protein] + Malonyl-[acyl-carrier protein] <=> 3-Oxotetradecanoyl-[acp] + CO2 + Acyl-carrier protein (R04726, EC 2.3.1.179). Catalysed by 3-oxoacyl-[acyl-carrier-protein] synthase II: fabF.
22. 3-Oxotetradecanoyl-[acp] <=> (3R)-3-Hydroxytetradecanoyl-[acyl-carrier protein]. (3R)-3-Hydroxytetradecanoyl-[acyl-carrier protein] + NADP+ <=> 3-Oxotetradecanoyl-[acp] + NADPH + H+ (R04566, EC 1.1.1.100). Catalysed by 3-oxoacyl-[acyl-carrier protein] reductase: fabG_1.
23. (3R)-3-Hydroxytetradecanoyl-[acyl-carrier protein] <=> trans-Tetradec-2-enoyl-[acp]. (3R)-3-Hydroxytetradecanoyl-[acyl-carrier protein] <=> trans-Tetradec-2-enoyl-[acp] + H2O (R04568, EC 4.2.1.59). Catalysed by UDP-3-O-[3-hydroxymyristoyl] N-acetylglucosamine deacetylase / 3-hydroxyacyl-[acyl-carrier-protein] dehydratase: lpxC.
24. trans-Tetradec-2-enoyl-[acp] <=> Tetradecanoyl-[acp]. Tetradecanoyl-[acp] + NAD+ <=> trans-Tetradec-2-enoyl-[acp] + NADH + H+ (R04966, EC 1.3.1.9). Catalysed by enoyl-[acyl-carrier protein] reductase / trans-2-enoyl-CoA reductase (NAD+): 4412677_01117; enoyl-[acyl-carrier protein] reductase II: 4412677_02472.
25. Tetradecanoyl-[acp] + Malonyl-[acyl-carrier protein] <=> 3-Oxohexadecanoyl-[acp]. Tetradecanoyl-[acp] + Malonyl-[acyl-carrier protein] <=> 3-Oxohexadecanoyl-[acp] + CO2 + Acyl-carrier protein (R04968, EC 2.3.1.179). Catalysed by 3-oxoacyl-[acyl-carrier-protein] synthase II: fabF.
26. 3-Oxohexadecanoyl-[acp] <=> (3R)-3-Hydroxypalmitoyl-[acyl-carrier protein]. (3R)-3-Hydroxypalmitoyl-[acyl-carrier protein] + NADP+ <=> 3-Oxohexadecanoyl-[acp] + NADPH + H+ (R04543, EC 1.1.1.100). Catalysed by 3-oxoacyl-[acyl-carrier protein] reductase: fabG_1.
27. (3R)-3-Hydroxypalmitoyl-[acyl-carrier protein] <=> trans-Hexadec-2-enoyl-[acp]. (3R)-3-Hydroxypalmitoyl-[acyl-carrier protein] <=> trans-Hexadec-2-enoyl-[acp] + H2O (R04544, EC 4.2.1.59). Catalysed by UDP-3-O-[3-hydroxymyristoyl] N-acetylglucosamine deacetylase / 3-hydroxyacyl-[acyl-carrier-protein] dehydratase: lpxC.
28. trans-Hexadec-2-enoyl-[acp] <=> Hexadecanoyl-[acp]. Hexadecanoyl-[acp] + NAD+ <=> trans-Hexadec-2-enoyl-[acp] + NADH + H+ (R04969, EC 1.3.1.9). Catalysed by enoyl-[acyl-carrier protein] reductase / trans-2-enoyl-CoA reductase (NAD+): 4412677_01117; enoyl-[acyl-carrier protein] reductase II: 4412677_02472.

## Citrate cycle (TCA cycle, Krebs cycle) (module M00009, complete in this genome)
1. Acetyl-CoA + Oxaloacetate <=> Citrate. Citrate + CoA <=> Acetyl-CoA + H2O + Oxaloacetate (R00351, EC 2.3.3.1). Catalysed by citrate synthase: gltA2 (4412677_01933).
2. Citrate <=> Isocitrate. Citrate <=> cis-Aconitate + H2O (R01325, EC 4.2.1.3). Catalysed by aconitate hydratase A / 2-methylisocitrate dehydratase: acn (4412677_01406). Then: Isocitrate <=> cis-Aconitate + H2O (R01900, EC 4.2.1.3). Catalysed by aconitate hydratase A / 2-methylisocitrate dehydratase: acn. Alternatively: Citrate <=> Isocitrate (R01324, EC 4.2.1.3). Catalysed by aconitate hydratase A / 2-methylisocitrate dehydratase: acn.
3. Isocitrate <=> 2-Oxoglutarate. Isocitrate + NADP+ <=> Oxalosuccinate + NADPH + H+ (R01899, EC 1.1.1.42). Catalysed by isocitrate dehydrogenase: icd (4412677_00751). Then: Oxalosuccinate <=> 2-Oxoglutarate + CO2 (R00268, EC 1.1.1.42). Catalysed by isocitrate dehydrogenase: icd. Alternatively: Isocitrate + NADP+ <=> 2-Oxoglutarate + CO2 + NADPH + H+ (R00267, EC 1.1.1.42). Catalysed by isocitrate dehydrogenase: icd.
4. 2-Oxoglutarate + Enzyme N6-(lipoyl)lysine => [Dihydrolipoyllysine-residue succinyltransferase] S-succinyldihydrolipoyllysine. 2-Oxoglutarate + Thiamin diphosphate <=> 3-Carboxy-1-hydroxypropyl-ThPP + CO2 (R00621, EC 1.2.4.2). Catalysed by 2-oxoglutarate dehydrogenase E1 component: sucA (4412677_00588). Then: 3-Carboxy-1-hydroxypropyl-ThPP + Enzyme N6-(lipoyl)lysine <=> [Dihydrolipoyllysine-residue succinyltransferase] S-succinyldihydrolipoyllysine + Thiamin diphosphate (R03316, EC 1.2.4.2). Catalysed by 2-oxoglutarate dehydrogenase E1 component: sucA. Alternatively: 2-Oxoglutarate + Enzyme N6-(lipoyl)lysine <=> [Dihydrolipoyllysine-residue succinyltransferase] S-succinyldihydrolipoyllysine + CO2 (R01700, EC 1.2.4.2). Catalysed by 2-oxoglutarate dehydrogenase E1 component: sucA.
5. [Dihydrolipoyllysine-residue succinyltransferase] S-succinyldihydrolipoyllysine => Succinyl-CoA + Enzyme N6-(dihydrolipoyl)lysine. Succinyl-CoA + Enzyme N6-(dihydrolipoyl)lysine <=> CoA + [Dihydrolipoyllysine-residue succinyltransferase] S-succinyldihydrolipoyllysine (R02570, EC 2.3.1.61). Catalysed by 2-oxoglutarate dehydrogenase E2 component (dihydrolipoamide succinyltransferase): pdhC_1 (4412677_00039), sucB (4412677_00587).
6. Enzyme N6-(dihydrolipoyl)lysine <=> Enzyme N6-(lipoyl)lysine. Enzyme N6-(dihydrolipoyl)lysine + NAD+ <=> Enzyme N6-(lipoyl)lysine + NADH + H+ (R07618, EC 1.8.1.4). Catalysed by dihydrolipoyl dehydrogenase: 4412677_00013, pdhD (4412677_00210), lpd (4412677_02126), lpd3 (4412677_02135).
7. Succinyl-CoA <=> Succinate. ATP + Succinate + CoA <=> ADP + Orthophosphate + Succinyl-CoA (R00405, EC 6.2.1.5). Catalysed by succinyl-CoA synthetase alpha subunit: sucD (4412677_01056); succinyl-CoA synthetase beta subunit: sucC (4412677_02325).
8. Succinate <=> Fumarate. Quinone + Succinate <=> Hydroquinone + Fumarate (R02164, EC 1.3.5.1). Catalysed by succinate dehydrogenase flavoprotein subunit: frdA (4412677_01270); succinate dehydrogenase iron-sulfur subunit: frdB (4412677_01268); succinate dehydrogenase cytochrome b subunit: 4412677_01271.
9. Fumarate <=> (S)-Malate. (S)-Malate <=> Fumarate + H2O (R01082, EC 4.2.1.2). Catalysed by fumarate hydratase, class I: fumB (4412677_01455); fumarate hydratase, class II: fumC (4412677_01456).
10. (S)-Malate <=> Oxaloacetate. (S)-Malate + NAD+ <=> Oxaloacetate + NADH + H+ (R00342, EC 1.1.1.37). Catalysed by malate dehydrogenase: mdh (4412677_01014). Alternatively: (S)-Malate + Quinone <=> Oxaloacetate + Hydroquinone (R00361, EC 1.1.5.4). Catalysed by malate dehydrogenase (quinone): mqo1 (4412677_02379).

## De novo purine biosynthesis, PRPP + glutamine => IMP (module M00048, complete in this genome)
1. 5-Phospho-alpha-D-ribose 1-diphosphate + L-Glutamine <=> 5-Phosphoribosylamine. 5-Phosphoribosylamine + Diphosphate + L-Glutamate <=> L-Glutamine + 5-Phospho-alpha-D-ribose 1-diphosphate + H2O (R01072, EC 2.4.2.14). Catalysed by amidophosphoribosyltransferase: purF (4412677_00462).
2. 5-Phosphoribosylamine <=> 5'-Phosphoribosylglycinamide. ATP + 5-Phosphoribosylamine + Glycine <=> ADP + Orthophosphate + 5'-Phosphoribosylglycinamide (R04144, EC 6.3.4.13). Catalysed by phosphoribosylamine---glycine ligase: purD (4412677_02669).
3. 5'-Phosphoribosylglycinamide <=> 5'-Phosphoribosyl-N-formylglycinamide. 10-Formyltetrahydrofolate + 5'-Phosphoribosylglycinamide <=> Tetrahydrofolate + 5'-Phosphoribosyl-N-formylglycinamide (R04325, EC 2.1.2.2). Catalysed by phosphoribosylglycinamide formyltransferase 1: purN (4412677_02666).
4. 5'-Phosphoribosyl-N-formylglycinamide <=> 2-(Formamido)-N1-(5'-phosphoribosyl)acetamidine. ATP + 5'-Phosphoribosyl-N-formylglycinamide + L-Glutamine + H2O <=> ADP + Orthophosphate + 2-(Formamido)-N1-(5'-phosphoribosyl)acetamidine + L-Glutamate (R04463, EC 6.3.5.3). Catalysed by phosphoribosylformylglycinamidine synthase: purL (4412677_00769).
5. 2-(Formamido)-N1-(5'-phosphoribosyl)acetamidine <=> Aminoimidazole ribotide. ATP + 2-(Formamido)-N1-(5'-phosphoribosyl)acetamidine <=> ADP + Orthophosphate + Aminoimidazole ribotide (R04208, EC 6.3.3.1). Catalysed by phosphoribosylformylglycinamidine cyclo-ligase: purM (4412677_02665).
6. Aminoimidazole ribotide <=> 5-Carboxyamino-1-(5-phospho-D-ribosyl)imidazole. ATP + Aminoimidazole ribotide + HCO3- <=> ADP + Orthophosphate + 5-Carboxyamino-1-(5-phospho-D-ribosyl)imidazole (R07404, EC 6.3.4.18). Catalysed by 5-(carboxyamino)imidazole ribonucleotide synthase: purK (4412677_00861).
7. 5-Carboxyamino-1-(5-phospho-D-ribosyl)imidazole <=> 1-(5-Phospho-D-ribosyl)-5-amino-4-imidazolecarboxylate (R07405, EC 5.4.99.18). Catalysed by 5-(carboxyamino)imidazole ribonucleotide mutase: purE (4412677_00860).
8. 1-(5-Phospho-D-ribosyl)-5-amino-4-imidazolecarboxylate <=> 1-(5'-Phosphoribosyl)-5-amino-4-(N-succinocarboxamide)-imidazole. ATP + 1-(5-Phospho-D-ribosyl)-5-amino-4-imidazolecarboxylate + L-Aspartate <=> ADP + Orthophosphate + 1-(5'-Phosphoribosyl)-5-amino-4-(N-succinocarboxamide)-imidazole (R04591, EC 6.3.2.6). Catalysed by phosphoribosylaminoimidazole-succinocarboxamide synthase: purC (4412677_00463).
9. 1-(5'-Phosphoribosyl)-5-amino-4-(N-succinocarboxamide)-imidazole <=> 1-(5'-Phosphoribosyl)-5-amino-4-imidazolecarboxamide. 1-(5'-Phosphoribosyl)-5-amino-4-(N-succinocarboxamide)-imidazole <=> Fumarate + 1-(5'-Phosphoribosyl)-5-amino-4-imidazolecarboxamide (R04559, EC 4.3.2.2). Catalysed by adenylosuccinate lyase: purB (4412677_00770).
10. 1-(5'-Phosphoribosyl)-5-amino-4-imidazolecarboxamide <=> 1-(5'-Phosphoribosyl)-5-formamido-4-imidazolecarboxamide. 10-Formyltetrahydrofolate + 1-(5'-Phosphoribosyl)-5-amino-4-imidazolecarboxamide <=> Tetrahydrofolate + 1-(5'-Phosphoribosyl)-5-formamido-4-imidazolecarboxamide (R04560, EC 2.1.2.3). Catalysed by phosphoribosylaminoimidazolecarboxamide formyltransferase / IMP cyclohydrolase: purH (4412677_02668).
11. 1-(5'-Phosphoribosyl)-5-formamido-4-imidazolecarboxamide <=> IMP. IMP + H2O <=> 1-(5'-Phosphoribosyl)-5-formamido-4-imidazolecarboxamide (R01127, EC 3.5.4.10). Catalysed by phosphoribosylaminoimidazolecarboxamide formyltransferase / IMP cyclohydrolase: purH.

## Glycolysis (Embden-Meyerhof pathway), glucose => pyruvate (module M00001, complete in this genome)
1. alpha-D-Glucose <=> alpha-D-Glucose 6-phosphate. ATP + alpha-D-Glucose <=> ADP + alpha-D-Glucose 6-phosphate (R01786, EC 2.7.1.2). Catalysed by glucokinase: glk (4412677_02503); glucokinase: glcK (4412677_01670).
2. alpha-D-Glucose 6-phosphate <=> D-Fructose 6-phosphate (R13199, EC 5.3.1.9). Catalysed by glucose-6-phosphate isomerase: pgi (4412677_01435).
3. D-Fructose 6-phosphate <=> D-Fructose 1,6-bisphosphate. ATP + D-Fructose 6-phosphate <=> ADP + D-Fructose 1,6-bisphosphate (R00756, EC 2.7.1.11). Catalysed by 6-phosphofructokinase 1: pfkA (4412677_01158).
4. D-Fructose 1,6-bisphosphate <=> Glycerone phosphate + D-Glyceraldehyde 3-phosphate (R01068, EC 4.1.2.13). Catalysed by fructose-bisphosphate aldolase, class II: fbaA (4412677_01535).
5. Glycerone phosphate <=> D-Glyceraldehyde 3-phosphate. D-Glyceraldehyde 3-phosphate <=> Glycerone phosphate (R01015, EC 5.3.1.1). Catalysed by triosephosphate isomerase (TIM): tpiA (4412677_02526).
6. D-Glyceraldehyde 3-phosphate <=> 3-Phospho-D-glyceroyl phosphate. D-Glyceraldehyde 3-phosphate + Orthophosphate + NAD+ <=> 3-Phospho-D-glyceroyl phosphate + NADH + H+ (R01061, EC 1.2.1.12). Catalysed by glyceraldehyde 3-phosphate dehydrogenase (phosphorylating): gapA (4412677_01159).
7. 3-Phospho-D-glyceroyl phosphate <=> 3-Phospho-D-glycerate. ATP + 3-Phospho-D-glycerate <=> ADP + 3-Phospho-D-glyceroyl phosphate (R01512, EC 2.7.2.3). Catalysed by phosphoglycerate kinase: pgk (4412677_01646).
8. 3-Phospho-D-glycerate <=> 2-Phospho-D-glycerate. 2-Phospho-D-glycerate <=> 3-Phospho-D-glycerate (R01518, EC 5.4.2.12). Catalysed by 2,3-bisphosphoglycerate-independent phosphoglycerate mutase: gpmI (4412677_00298).
9. 2-Phospho-D-glycerate <=> Phosphoenolpyruvate. 2-Phospho-D-glycerate <=> Phosphoenolpyruvate + H2O (R00658, EC 4.2.1.11). Catalysed by enolase 1/2/3: eno (4412677_01932).
10. Phosphoenolpyruvate <=> Pyruvate. ATP + Pyruvate <=> ADP + Phosphoenolpyruvate (R00200, EC 2.7.1.40). Catalysed by pyruvate kinase: pyk (4412677_01253).

## Heme biosynthesis, plants and bacteria, glutamate => heme (module M00121, complete in this genome)
1. L-Glutamate <=> L-Glutamyl-tRNA(Glu). tRNA(Glu) + L-Glutamate + ATP <=> L-Glutamyl-tRNA(Glu) + Diphosphate + AMP (R05578, EC 6.1.1.17, 6.1.1.24). Catalysed by glutamyl-tRNA synthetase: gltX (4412677_01319).
2. L-Glutamyl-tRNA(Glu) <=> (S)-4-Amino-5-oxopentanoate. L-Glutamyl-tRNA(Glu) + NADPH + H+ <=> (S)-4-Amino-5-oxopentanoate + tRNA(Glu) + NADP+ (R04109, EC 1.2.1.70). Catalysed by glutamyl-tRNA reductase: hemA (4412677_01477).
3. (S)-4-Amino-5-oxopentanoate <=> 5-Aminolevulinate. 5-Aminolevulinate <=> (S)-4-Amino-5-oxopentanoate (R02272, EC 5.4.3.8). Catalysed by glutamate-1-semialdehyde 2,1-aminomutase: hemL (4412677_01001).
4. 5-Aminolevulinate <=> Porphobilinogen. 2 5-Aminolevulinate <=> Porphobilinogen + 2 H2O (R00036, EC 4.2.1.24). Catalysed by porphobilinogen synthase: hemB (4412677_02264).
5. Porphobilinogen <=> Hydroxymethylbilane. 4 Porphobilinogen + H2O <=> Hydroxymethylbilane + 4 Ammonia (R00084, EC 2.5.1.61). Catalysed by hydroxymethylbilane synthase: hemC (4412677_01476).
6. Hydroxymethylbilane <=> Uroporphyrinogen III. Hydroxymethylbilane <=> Uroporphyrinogen III + H2O (R03165, EC 4.2.1.75). Catalysed by uroporphyrinogen-III synthase: 4412677_01475, 4412677_01712.
7. Uroporphyrinogen III <=> Coproporphyrinogen III. Uroporphyrinogen III <=> Coproporphyrinogen III + 4 CO2 (R03197, EC 4.1.1.37). Catalysed by uroporphyrinogen decarboxylase: hemE (4412677_01474).
8. Coproporphyrinogen III <=> Protoporphyrinogen IX. Coproporphyrinogen III + 2 S-Adenosyl-L-methionine <=> Protoporphyrinogen IX + 2 CO2 + 2 L-Methionine + 2 5'-Deoxyadenosine (R06895, EC 1.3.98.3). Catalysed by oxygen-independent coproporphyrinogen III oxidase: hemN_1 (4412677_00689).
9. Protoporphyrinogen IX <=> Protoporphyrin. Protoporphyrinogen IX + 3 Acceptor <=> Protoporphyrin + 3 Reduced acceptor (R12605, EC 1.3.99.-). Catalysed by protoporphyrinogen IX oxidase: 4412677_00444.
10. Protoporphyrin <=> Heme. Protoporphyrin + Fe2+ <=> Heme + 2 H+ (R00310, EC 4.98.1.1). Catalysed by protoporphyrin/coproporphyrin ferrochelatase: hemH (4412677_01976).

## Deoxyribonucleotide biosynthesis, ADP/GDP/CDP/UDP => dATP/dGTP/dCTP/dUTP (module M00053, complete in this genome)
1. ADP <=> dADP. dADP + Thioredoxin disulfide + H2O <=> Thioredoxin + ADP (R02017, EC 1.17.4.1). Catalysed by ribonucleoside-diphosphate reductase alpha chain: nrdE2 (4412677_02075); ribonucleoside-diphosphate reductase beta chain: nrdB (4412677_02073).
2. dADP <=> dATP. ATP + dADP <=> ADP + dATP (R01137, EC 2.7.4.6). Catalysed by nucleoside-diphosphate kinase: ndk (4412677_00161).
3. New starting compound: GDP <=> dGDP. dGDP + Thioredoxin disulfide + H2O <=> GDP + Thioredoxin (R02019, EC 1.17.4.1). Catalysed by ribonucleoside-diphosphate reductase alpha chain: nrdE2; ribonucleoside-diphosphate reductase beta chain: nrdB.
4. dGDP <=> dGTP. ATP + dGDP <=> ADP + dGTP (R01857, EC 2.7.4.6). Catalysed by nucleoside-diphosphate kinase: ndk.
5. New starting compound: CDP <=> dCDP. dCDP + Thioredoxin disulfide + H2O <=> Thioredoxin + CDP (R02024, EC 1.17.4.1). Catalysed by ribonucleoside-diphosphate reductase alpha chain: nrdE2; ribonucleoside-diphosphate reductase beta chain: nrdB.
6. dCDP <=> dCTP. ATP + dCDP <=> ADP + dCTP (R02326, EC 2.7.4.6). Catalysed by nucleoside-diphosphate kinase: ndk.
7. New starting compound: UDP <=> dUDP. dUDP + Thioredoxin disulfide + H2O <=> Thioredoxin + UDP (R02018, EC 1.17.4.1). Catalysed by ribonucleoside-diphosphate reductase alpha chain: nrdE2; ribonucleoside-diphosphate reductase beta chain: nrdB.
8. dUDP <=> dUTP. ATP + dUDP <=> ADP + dUTP (R02331, EC 2.7.4.6). Catalysed by nucleoside-diphosphate kinase: ndk.

## Gluconeogenesis, oxaloacetate => fructose-6P (module M00003, complete in this genome)
1. Oxaloacetate <=> Phosphoenolpyruvate. ATP + Oxaloacetate <=> ADP + Phosphoenolpyruvate + CO2 (R00341, EC 4.1.1.49). Catalysed by phosphoenolpyruvate carboxykinase (ATP): pckA (4412677_01854).
2. Phosphoenolpyruvate <=> 2-Phospho-D-glycerate. Reaction R00658 (eno), as in step 9 of module M00001.
3. 2-Phospho-D-glycerate <=> 3-Phospho-D-glycerate. Reaction R01518 (gpmI), as in step 8 of module M00001.
4. 3-Phospho-D-glycerate <=> 3-Phospho-D-glyceroyl phosphate. Reaction R01512 (pgk), as in step 7 of module M00001.
5. 3-Phospho-D-glyceroyl phosphate <=> D-Glyceraldehyde 3-phosphate. Reaction R01061 (gapA), as in step 6 of module M00001.
6. D-Glyceraldehyde 3-phosphate <=> Glycerone phosphate. Reaction R01015 (tpiA), as in step 5 of module M00001.
7. Glycerone phosphate + D-Glyceraldehyde 3-phosphate <=> D-Fructose 1,6-bisphosphate. Reaction R01068 (fbaA), as in step 4 of module M00001.
8. D-Fructose 1,6-bisphosphate <=> D-Fructose 6-phosphate. D-Fructose 1,6-bisphosphate + H2O <=> D-Fructose 6-phosphate + Orthophosphate (R00762, EC 3.1.3.11). Catalysed by fructose-1,6-bisphosphatase I: fbp (4412677_00914).

## Tryptophan biosynthesis, chorismate => tryptophan (module M00023, complete in this genome)
1. Chorismate <=> Anthranilate. Chorismate + Ammonia <=> Anthranilate + Pyruvate + H2O (R00985, EC 4.1.3.27). Catalysed by anthranilate synthase component I: trpE (4412677_00049); anthranilate synthase component II: pabA (4412677_00048). Alternatively: Chorismate + L-Glutamine <=> Anthranilate + Pyruvate + L-Glutamate (R00986, EC 4.1.3.27). Catalysed by anthranilate synthase component I: trpE; anthranilate synthase component II: pabA.
2. Anthranilate <=> N-(5-Phospho-D-ribosyl)anthranilate. N-(5-Phospho-D-ribosyl)anthranilate + Diphosphate <=> Anthranilate + 5-Phospho-alpha-D-ribose 1-diphosphate (R01073, EC 2.4.2.18). Catalysed by anthranilate phosphoribosyltransferase: trpD (4412677_00047).
3. N-(5-Phospho-D-ribosyl)anthranilate <=> 1-(2-Carboxyphenylamino)-1-deoxy-D-ribulose 5-phosphate (R03509, EC 5.3.1.24). Catalysed by phosphoribosylanthranilate isomerase: trpF (4412677_00045).
4. 1-(2-Carboxyphenylamino)-1-deoxy-D-ribulose 5-phosphate <=> Indoleglycerol phosphate. 1-(2-Carboxyphenylamino)-1-deoxy-D-ribulose 5-phosphate <=> Indoleglycerol phosphate + CO2 + H2O (R03508, EC 4.1.1.48). Catalysed by indole-3-glycerol phosphate synthase: trpC (4412677_00046).
5. Indoleglycerol phosphate <=> L-Tryptophan. L-Serine + Indoleglycerol phosphate <=> L-Tryptophan + D-Glyceraldehyde 3-phosphate + H2O (R02722, EC 4.2.1.20). Catalysed by tryptophan synthase alpha chain: trpA (4412677_00043); tryptophan synthase beta chain: trpB (4412677_00044).

## Glyoxylate cycle (module M00012, complete in this genome)
1. Acetyl-CoA + Oxaloacetate <=> Citrate. Reaction R00351 (gltA2), as in step 1 of module M00009.
2. Citrate <=> cis-Aconitate. Reaction R01325 (acn), as in step 2 of module M00009.
3. cis-Aconitate <=> Isocitrate. Reaction R01900 (acn), as in step 2 of module M00009.
4. Isocitrate <=> Glyoxylate. Isocitrate <=> Succinate + Glyoxylate (R00479, EC 4.1.3.1). Catalysed by isocitrate/methylisocitrate lyase: aceA (4412677_02017).
5. Acetyl-CoA + Glyoxylate <=> (S)-Malate. (S)-Malate + CoA <=> Acetyl-CoA + H2O + Glyoxylate (R00472, EC 2.3.3.9). Catalysed by malate synthase: aceB (4412677_02016).
6. (S)-Malate <=> Oxaloacetate. Reaction R00342 (mdh), as in step 10 of module M00009.

## Lycopene biosynthesis, geranylgeranyl-PP => lycopene (module M00097, complete in this genome)
1. Geranylgeranyl diphosphate <=> Prephytoene diphosphate. 2 Geranylgeranyl diphosphate <=> Diphosphate + Prephytoene diphosphate (R02065, EC 2.5.1.32). Catalysed by 15-cis-phytoene synthase: 4412677_00187.
2. Prephytoene diphosphate <=> 15-cis-Phytoene. Prephytoene diphosphate <=> Diphosphate + 15-cis-Phytoene (R04218, EC 2.5.1.32). Catalysed by 15-cis-phytoene synthase: 4412677_00187.
3. 15-cis-Phytoene <=> 15,9'-dicis-Phytofluene. Reaction R09653. No gene is listed for this step.
4. 15,9'-dicis-Phytofluene <=> 9,15,9'-tricis-zeta-Carotene. Reaction R09654. No gene is listed for this step.
5. 9,15,9'-tricis-zeta-Carotene <=> 9,9'-dicis-zeta-Carotene. Reaction R09655. No gene is listed for this step.
6. 9,9'-dicis-zeta-Carotene <=> 7,9,9'-tricis-Neurosporene. Reaction R09656. No gene is listed for this step.
7. 7,9,9'-tricis-Neurosporene <=> 7,9,7',9'-tetracis-Lycopene. Reaction R09658. No gene is listed for this step.
8. 7,9,7',9'-tetracis-Lycopene <=> Lycopene. Reaction R07512. No gene is listed for this step.
9. From the product of step 2: 15-cis-Phytoene <=> all-trans-Phytofluene. 15-cis-Phytoene + Acceptor <=> all-trans-Phytofluene + Reduced acceptor (R09692, EC 1.3.99.28, 1.3.99.29, 1.3.99.31). Catalysed by phytoene desaturase: crtN (4412677_00186).
10. all-trans-Phytofluene <=> all-trans-zeta-Carotene. all-trans-Phytofluene + Acceptor <=> all-trans-zeta-Carotene + Reduced acceptor (R04787, EC 1.3.99.28, 1.3.99.29, 1.3.99.31). Catalysed by phytoene desaturase: crtN.
11. all-trans-zeta-Carotene <=> all-trans-Neurosporene. all-trans-zeta-Carotene + Reduced acceptor + Oxygen <=> all-trans-Neurosporene + 2 H2O + Acceptor (R04798, EC 1.3.99.26, 1.3.99.28, 1.3.99.31). Catalysed by phytoene desaturase: crtN.
12. all-trans-Neurosporene <=> Lycopene. all-trans-Neurosporene + Reduced acceptor + Oxygen <=> Lycopene + Acceptor + 2 H2O (R04800, EC 1.3.99.26, 1.3.99.31). Catalysed by phytoene desaturase: crtN.

## Guanine ribonucleotide biosynthesis, IMP => GDP,GTP (module M00050, complete in this genome)
1. IMP <=> Xanthosine 5'-phosphate. IMP + NAD+ + H2O <=> Xanthosine 5'-phosphate + NADH + H+ (R01130, EC 1.1.1.205). Catalysed by IMP dehydrogenase: guaB (4412677_01346).
2. Xanthosine 5'-phosphate <=> GMP. ATP + Xanthosine 5'-phosphate + Ammonia <=> AMP + Diphosphate + GMP (R01230, EC 6.3.5.2). Catalysed by GMP synthase (glutamine-hydrolysing): guaA (4412677_02670). Alternatively: ATP + Xanthosine 5'-phosphate + L-Glutamine + H2O <=> AMP + Diphosphate + GMP + L-Glutamate (R01231, EC 6.3.5.2). Catalysed by GMP synthase (glutamine-hydrolysing): guaA.
3. GMP <=> GDP. ATP + GMP <=> ADP + GDP (R00332, EC 2.7.4.8). Catalysed by guanylate kinase: gmk (4412677_01967).
4. GDP <=> GTP. ATP + GDP <=> ADP + GTP (R00330, EC 2.7.4.6). Catalysed by nucleoside-diphosphate kinase: ndk.

## Pyrimidine ribonucleotide biosynthesis, UMP => UDP/UTP,CDP/CTP (module M00052, complete in this genome)
1. UMP <=> UDP. ATP + UMP <=> ADP + UDP (R00158, EC 2.7.4.22). Catalysed by uridylate kinase: pyrH (4412677_00422).
2. UDP <=> UTP. ATP + UDP <=> ADP + UTP (R00156, EC 2.7.4.6). Catalysed by nucleoside-diphosphate kinase: ndk.
3. UTP <=> CTP. ATP + UTP + Ammonia <=> ADP + Orthophosphate + CTP (R00571, EC 6.3.4.2). Catalysed by CTP synthase: pyrG (4412677_01188). Alternatively: ATP + UTP + L-Glutamine + H2O <=> ADP + Orthophosphate + CTP + L-Glutamate (R00573, EC 6.3.4.2). Catalysed by CTP synthase: pyrG.
4. CTP <=> CDP. ATP + CDP <=> ADP + CTP (R00570, EC 2.7.4.6). Catalysed by nucleoside-diphosphate kinase: ndk.

## NAD biosynthesis, aspartate => quinolinate => NAD (module M00115, complete in this genome)
1. L-Aspartate <=> Iminoaspartate. L-Aspartate + Oxygen <=> Iminoaspartate + Hydrogen peroxide (R00481, EC 1.4.3.16). Catalysed by L-aspartate oxidase: nadB (4412677_01793).
2. Iminoaspartate <=> Quinolinate. Quinolinate + 2 H2O + Orthophosphate <=> Iminoaspartate + Glycerone phosphate (R04292, EC 2.5.1.72). Catalysed by quinolinate synthase: nadA (4412677_01968).
3. Quinolinate <=> Nicotinate D-ribonucleotide. Nicotinate D-ribonucleotide + Diphosphate + CO2 <=> Quinolinate + 5-Phospho-alpha-D-ribose 1-diphosphate (R03348, EC 2.4.2.19). Catalysed by nicotinate-nucleotide pyrophosphorylase (carboxylating): nadC (4412677_01792).
4. Nicotinate D-ribonucleotide <=> Deamino-NAD+. ATP + Nicotinate D-ribonucleotide <=> Diphosphate + Deamino-NAD+ (R03005, EC 2.7.7.18). Catalysed by nicotinate-nucleotide adenylyltransferase: nadD (4412677_01945).
5. Deamino-NAD+ <=> NAD+. ATP + Deamino-NAD+ + Ammonia <=> AMP + Diphosphate + NAD+ (R00189, EC 6.3.1.5). Catalysed by NAD+ synthase: nadE (4412677_00988).

## Pentose phosphate pathway, non-oxidative phase, fructose-6P => ribose-5P (module M00007, complete in this genome)
1. D-Fructose 6-phosphate + D-Glyceraldehyde 3-phosphate <=> D-Erythrose 4-phosphate + D-Xylulose 5-phosphate (R01067, EC 2.2.1.1). Catalysed by transketolase: tkt (4412677_02410), dxs (4412677_02411).
2. D-Erythrose 4-phosphate + D-Fructose 6-phosphate <=> Sedoheptulose 7-phosphate + D-Glyceraldehyde 3-phosphate. Sedoheptulose 7-phosphate + D-Glyceraldehyde 3-phosphate <=> D-Erythrose 4-phosphate + D-Fructose 6-phosphate (R08575, EC 2.2.1.2). Catalysed by transaldolase: tal (4412677_02688).
3. Sedoheptulose 7-phosphate + D-Glyceraldehyde 3-phosphate <=> D-Ribose 5-phosphate + D-Xylulose 5-phosphate (R01641, EC 2.2.1.1). Catalysed by transketolase: tkt, dxs.
4. D-Xylulose 5-phosphate <=> D-Ribulose 5-phosphate. D-Ribulose 5-phosphate <=> D-Xylulose 5-phosphate (R01529, EC 5.1.3.1). Catalysed by ribulose-phosphate 3-epimerase: rpe (4412677_00242).
5. D-Ribulose 5-phosphate <=> D-Ribose 5-phosphate. D-Ribose 5-phosphate <=> D-Ribulose 5-phosphate (R01056, EC 5.3.1.6). Catalysed by ribose 5-phosphate isomerase B: rpiB (4412677_01647).

## Coenzyme A biosynthesis, pantothenate => CoA (module M00120, complete in this genome)
1. Pantothenate <=> D-4'-Phosphopantothenate. ATP + Pantothenate <=> ADP + D-4'-Phosphopantothenate (R03018, EC 2.7.1.33). Catalysed by type III pantothenate kinase: coaX (4412677_01777).
2. D-4'-Phosphopantothenate <=> (R)-4'-Phosphopantothenoyl-L-cysteine. CTP + D-4'-Phosphopantothenate + L-Cysteine <=> CMP + Diphosphate + (R)-4'-Phosphopantothenoyl-L-cysteine (R04231, EC 6.3.2.5). Catalysed by phosphopantothenoylcysteine decarboxylase / phosphopantothenate---cysteine ligase: coaBC (4412677_01461).
3. (R)-4'-Phosphopantothenoyl-L-cysteine <=> Pantetheine 4'-phosphate. (R)-4'-Phosphopantothenoyl-L-cysteine <=> Pantetheine 4'-phosphate + CO2 (R03269, EC 4.1.1.36). Catalysed by phosphopantothenoylcysteine decarboxylase / phosphopantothenate---cysteine ligase: coaBC.
4. Pantetheine 4'-phosphate <=> Dephospho-CoA. ATP + Pantetheine 4'-phosphate <=> Diphosphate + Dephospho-CoA (R03035, EC 2.7.7.3). Catalysed by pantetheine-phosphate adenylyltransferase: coaD (4412677_01213).
5. Dephospho-CoA <=> CoA. ATP + Dephospho-CoA <=> ADP + CoA (R00130, EC 2.7.1.24). Catalysed by dephospho-CoA kinase: coaE (4412677_01260).

## Adenine ribonucleotide biosynthesis, IMP => ADP,ATP (module M00049, complete in this genome)
1. IMP <=> N6-(1,2-Dicarboxyethyl)-AMP. GTP + IMP + L-Aspartate <=> GDP + Orthophosphate + N6-(1,2-Dicarboxyethyl)-AMP (R01135, EC 6.3.4.4). Catalysed by adenylosuccinate synthase: purA (4412677_02554).
